PSTv4_post_ensemble1 (gregmedlock/psy_recon): Pantothenate and CoA biosynthesis
Organism: an organism or community that the file does not name
8 reactions and 8 genes.

- Pantoate + NADP <=> 2-Dehydropantoate + H+ + NADPH in the cytosol. 2-dehydropantoate 2-reductase (EC 1.1.1.169), encoded by PSPTO_4394.
- 5-10-Methylenetetrahydrofolate + H2O + 3-Methyl-2-oxobutanoate <=> Tetrahydrofolate + 2-Dehydropantoate in the cytosol. 3-methyl-2-oxobutanoate hydroxymethyltransferase (EC 2.1.2.11), encoded by PSPTO_0961.
- H+ + NADPH + ALCTT <=> 2,3-Dihydroxy-isovalerate + NADP in the cytosol. acetohydroxy acid isomeroreductase (EC 1.1.1.86), encoded by PSPTO_0983.
- 2,3-Dihydroxy-isovalerate => H2O + 3-Methyl-2-oxobutanoate in the cytosol. dihydroxy-acid dehydratase (2,3-dihydroxy-3-methylbutanoate) (EC 4.2.1.9), encoded by PSPTO_5057.
- Phosphopantetheine + ATP <=> Dephospho-CoA + PPi in the cytosol. pantetheine-phosphate adenylyltransferase (EC 2.7.7.3), encoded by PSPTO_0417.
- apo-ACP + CoA <=> Adenosine 3-5-bisphosphate + ACP in the cytosol. acyl-carrier protein synthase (EC 2.7.8.7), encoded by PSPTO_1675.
- ATP + Pantoate + beta-Alanine => PAN + PPi + AMP in the cytosol. pantothenate synthase (EC 6.3.2.1), encoded by PSPTO_0960.
- 4-phosphopantothenate + L-Cysteine + CTP => (R)-4'-Phosphopantothenoyl-L-cysteine + PPi + CMP in the cytosol. phosphopantothenate-cysteine ligase (EC 6.3.2.5), encoded by PSPTO_0085.